KBase model GCF_001951175.1: Alternate Carbon Metabolism
Organism: Companilactobacillus crustorum
7 reactions and 9 genes.
The model file names no subsystems; reactions are grouped by the subsystem or pathway that their identifiers have in BiGG, VMH, KEGG or MetaCyc, so a group may be only a fragment of its pathway.

1. Acetyl-CoA:maltose O-acetyltransferase, EC 2.3.1.79
   Acetyl-CoA + Maltose -> CoA + Acetyl-maltose  (cytosol)
   Genes: BI355_RS09890

2. Arbutin 6-phosphate glucohydrolase, EC 3.2.1.86
   H2O + Arbutin-6P <-> D-glucose-6-phosphate + Quinol  (cytosol)
   Genes: BI355_RS06115 and BI355_RS10390 and BI355_RS03615 and BI355_RS06120 and BI355_RS01315 and BI355_RS10120

3. Maltodextrin glucosidase (maltoheptaose)
   H2O + Maltoheptaose <-> D-Glucose + Maltohexaose  (cytosol)
   Genes: BI355_RS04785 and BI355_RS00510

4. Maltodextrin glucosidase (maltopentaose)
   H2O + Maltopentaose <-> D-Glucose + Maltotetraose  (cytosol)
   Genes: BI355_RS04785 and BI355_RS00510

5. Maltodextrin glucosidase (maltohexaose)
   H2O + Maltohexaose <-> D-Glucose + Maltopentaose  (cytosol)
   Genes: BI355_RS04785 and BI355_RS00510

6. Maltodextrin glucosidase (maltotetraose)
   H2O + Maltotetraose <-> D-Glucose + Amylotriose  (cytosol)
   Genes: BI355_RS04785 and BI355_RS00510

7. UDPgalactose pyrophosphohydrolase, EC 3.6.1.45
   2 H+ + UMP + D-Galactose 1-phosphate -> H2O + UDP-galactose  (cytosol)